SRR9206025.asm1 (Gibbons-Lab/2021_microbiome_course_data): Histidine metabolism
Organism: an organism or community that the file does not name
18 reactions and 18 genes.
The model file names no subsystems; reactions are grouped by the subsystem or pathway that their identifiers have in BiGG, VMH, KEGG or MetaCyc, so a group may be only a fragment of its pathway.

reaction | equation | compartment | EC | gene rule | PMID
NFORGLUAH2: N Formyl L glutamate amidohydrolase | N-Formyl-L-glutamate + H2O -> Formate + L-Glutamate + H+ | cytosol | - | - | -
HSTPT: Histidinol-phosphate transaminase | L-Glutamate + 3-(Imidazol-4-yl)-2-oxopropyl phosphate -> 2-Oxoglutarate + L-Histidinol phosphate | cytosol | 2.6.1.9 | k141_127_94 or k141_40_26 or k141_83_60 or k141_99_117 | -
HISTP: Histidinol-phosphatase | H2O + L-Histidinol phosphate -> L-Histidinol + Phosphate | cytosol | 3.1.3.15 | k141_127_95 or k141_6_21 | -
HDH: Histidinol dehydrogenase, cytosol | H2O + L-Histidinol + 2 NAD+ -> 3 H+ + L-Histidine + 2 NADH | cytosol | 1.1.1.23 | k141_127_93 | -
HISDr: Histidase r | L-Histidine -> Ammonium + Urocanate | cytosol | 4.3.1.3 | k141_10_23 | -
URCN: Urocanase | H2O + Urocanate -> 4-Imidazolone-5-propanoate | cytosol | 4.2.1.49 | k141_10_27 | -
IZPN: Imidazolonepropionase | 4-Imidazolone-5-propanoate + H2O -> N-Formimidoyl-L-glutamate | cytosol | 3.5.2.7 | k141_10_25 | -
GluForTx: Formimidoyltransferase cyclodeaminase | N-Formimidoyl-L-glutamate + 5,6,7,8-Tetrahydrofolate -> 5-Formiminotetrahydrofolate + L-Glutamate | cytosol | 2.1.2.5, 4.3.1.4 | k141_10_26 | -
HISTD: Histidinol dehydrogenase | H2O + L-Histidinol + 2 NAD+ -> 3 H+ + L-Histidine + 2 NADH | cytosol | 1.1.1.23 | k141_127_93 | -
HISTDa: Histidinol dehydrogenase step (Histidinal forming) | L-Histidinol + NAD+ <-> H+ + L-histidinal + NADH | cytosol | - | k141_127_93 | -
HISTDb: Histidinol dehydrogenase (histidine forming) | H2O + L-histidinal + NAD+ -> 2 H+ + L-Histidine + NADH | cytosol | - | k141_127_93 | -
PRPPS: Phosphoribosylpyrophosphate synthetase | ATP + Alpha-D-Ribose 5-phosphate <-> AMP + H+ + 5-Phospho-alpha-D-ribose 1-diphosphate | cytosol | 2.7.6.1 | k141_60_31 | -
ATPPRT: ATP phosphoribosyltransferase | ATP + 5-Phospho-alpha-D-ribose 1-diphosphate -> Diphosphate + 1-(5-Phosphoribosyl)-ATP | cytosol | 2.4.2.17 | k141_127_92 | -
PRATPP: Phosphoribosyl-ATP pyrophosphatase | H2O + 1-(5-Phosphoribosyl)-ATP -> H+ + Diphosphate + 1-(5-Phosphoribosyl)-AMP | cytosol | 3.6.1.31 | k141_127_93 or k141_135_144 or k141_33_34 | -
PRAMPC: Phosphoribosyl-AMP cyclohydrolase | H2O + 1-(5-Phosphoribosyl)-AMP -> 1-(5-Phosphoribosyl)-5-[(5-phosphoribosylamino)methylideneamino]imidazole-4-carboxamide | cytosol | 3.5.4.19 | k141_127_93 or k141_135_144 | -
PRMICI: 1-(5-phosphoribosyl)-5-[(5-phosphoribosylamino)methylideneamino)imidazole-4-carboxamide isomerase | 1-(5-Phosphoribosyl)-5-[(5-phosphoribosylamino)methylideneamino]imidazole-4-carboxamide <-> 5-[(5-phospho-1-deoxyribulos-1-ylamino)methylideneamino]-1-(5-phosphoribosyl)imidazole-4-carboxamide | cytosol | 5.3.1.16 | k141_135_142 | -
IG3PS: Imidazole-glycerol-3-phosphate synthase | L-Glutamine + 5-[(5-phospho-1-deoxyribulos-1-ylamino)methylideneamino]-1-(5-phosphoribosyl)imidazole-4-carboxamide -> 5-Amino-1-(5-Phospho-D-ribosyl)imidazole-4-carboxamide + D-erythro-1-(Imidazol-4-yl)glycerol 3-phosphate + L-Glutamate + H+ | cytosol | 2.4.2.-, 4.1.3.- | k141_135_141 or k141_135_143 or (k141_135_141 and k141_135_143) | -
IGPDH: Imidazoleglycerol-phosphate dehydratase | D-erythro-1-(Imidazol-4-yl)glycerol 3-phosphate -> H2O + 3-(Imidazol-4-yl)-2-oxopropyl phosphate | cytosol | 4.2.1.19 | k141_127_95 | -

Genes: k141_127_92, k141_10_26, k141_127_93, k141_10_23, k141_127_95, k141_6_21, k141_127_94, k141_40_26, k141_83_60, k141_99_117, k141_135_141, k141_135_143, k141_10_25, k141_135_144, k141_33_34, k141_135_142, k141_60_31, k141_10_27